One subsystem of EMBL GEMs Kytococcus sedentarius DSM 20547, a genome-scale metabolic model of Kytococcus sedentarius DSM 20547: 3 reactions and 6 genes.
The model file names no subsystems; reactions are grouped by the subsystem or pathway that their identifiers have in BiGG, VMH, KEGG or MetaCyc, so a group may be only a fragment of its pathway.

reaction | equation | compartment | EC | gene rule | PMID
3-oxoacid CoA-transferase (Succinyl-CoA: acetoacetate) | Acetoacetate + Succinyl-CoA => Acetoacetyl-CoA + Succinate | cytosol | 2.8.3.5 | WP_012802318.1 or (WP_012802318.1 and WP_012802319.1) | -
Fumarate reductase / succinate dehydrogenase (irreversible) (periplasmic, membrane potential dissipating) | Menaquinone 8 [cytosol] + Succinate [cytosol] + 2 H+ [periplasm] => Fumarate [cytosol] + 2 H+ [cytosol] + Menaquinol 8 [cytosol] | several | - | WP_015780238.1 and WP_015780239.1 and WP_015780240.1 | -
Pyruvate,phosphate dikinase. | ATP + Phosphate + Pyruvate => AMP + H+ + Phosphoenolpyruvate + Diphosphate | cytosol | 2.7.9.1 | WP_015779710.1 | -

Genes: WP_015780238.1, WP_015780239.1, WP_015780240.1, WP_012802318.1, WP_012802319.1, WP_015779710.1

Subsystem: Central Metabolism